Folate biosynthesis in Bartonella clarridgeiae 73
Subsystem of KBase model GCF_000253015.1, a genome-scale metabolic model of Bartonella clarridgeiae 73. It holds 9 reactions and 2 genes.
The model file names no subsystems; reactions are grouped by the subsystem or pathway that their identifiers have in BiGG, VMH, KEGG or MetaCyc, so a group may be only a fragment of its pathway.

reaction | equation | compartment | EC | gene rule | PMID
GTP 8,9-hydrolase | H2O + GTP -> Formamidopyrimidine nucleoside triphosphate | cytosol | 3.5.4.16 | BARCL_RS03735 | -
formamidopyrimidine nucleoside triphosphate amidohydrolase | H2O + Formamidopyrimidine nucleoside triphosphate <-> Formate + H+ + 2,5-Diaminopyrimidine nucleoside triphosphate | cytosol | 3.5.4.16 | BARCL_RS03735 | -
2,5-Diaminopyrimidine nucleoside triphosphate mutase | 2,5-Diaminopyrimidine nucleoside triphosphate <-> 2,5-Diamino-6-(5'-triphosphoryl-3',4'-trihydroxy-2'-oxopentyl)- amino-4-oxopyrimidine | cytosol | 3.5.4.16 | BARCL_RS03735 | -
2-Amino-4-hydroxy-6-(erythro-1,2,3-trihydroxypropyl) dihydropteridine triphosphate hydrolase | 2,5-Diamino-6-(5'-triphosphoryl-3',4'-trihydroxy-2'-oxopentyl)- amino-4-oxopyrimidine -> H2O + 7,8-Dihydroneopterin 3'-triphosphate | cytosol | 3.5.4.16 | BARCL_RS03735 | -
2-Amino-4-hydroxy-6-(erythro-1,2,3-trihydroxypropyl) dihydropteridine triphosphate phosphohydrolase (alkaline optimum) | 3 H2O + 7,8-Dihydroneopterin 3'-triphosphate -> 3 Phosphate + 3 H+ + Dihydroneopterin | cytosol | 3.1.3.1 | - | -
2-amino-4-hydroxy-6-(D-erythro-1,2,3-trihydroxypropyl)-7,8-dihydropteridine glycolaldehyde-lyase | Dihydroneopterin -> Glycolaldehyde + 6-hydroxymethyl dihydropterin | cytosol | 4.1.2.25 | - | -
2-amino-4-hydroxy-6-hydroxymethyl-7,8-dihydropteridine:4-aminobenzoate 2-amino-4-hydroxydihydropteridine-6-methenyltransferase | ABEE + 6-hydroxymethyl dihydropterin -> H2O + Dihydropteroate | cytosol | 2.5.1.15 | - | -
7,8-dihydropteroate:L-glutamate ligase (ADP-forming) | ATP + L-Glutamate + Dihydropteroate -> ADP + Phosphate + H+ + Dihydrofolate | cytosol | 6.3.2.12, 6.3.2.17 | BARCL_RS00165 | -
Tetrahydrofolate:L-glutamate gamma-ligase (ADP-forming) | ATP + L-Glutamate + Tetrahydrofolate -> ADP + Phosphate + H+ + THF-L-glutamate | cytosol | 6.3.2.17 | BARCL_RS00165 | -

Genes: BARCL_RS03735, BARCL_RS00165